Stanieria-Cyanosphaera (paromita98/RECONSTRUCTION-OF-GENOME-SCALE-METABOLIC-MODEL): histamine degradation
Organism: Stanieria cyanosphaera
29 reactions and 1 gene.

reaction | equation | compartment | EC | gene rule | PMID
rxn00196_c0: 2,5-dioxopentanoate:NADP+ 5-oxidoreductase | H2O + NADP + 2,5-Dioxopentanoate ⇌ 2 H+ + 2-Oxoglutarate + NADPH | cytosol | 1.2.1.26 | NC_019748_1_2866264_2867790 | -
rxn00506_c0: Acetaldehyde:NAD+ oxidoreductase | H2O + NAD + Acetaldehyde → 2 H+ + NADH + Acetate | cytosol | 1.2.1.3, 1.1.1.70 | NC_019748_1_2866264_2867790 | -
rxn00653_c0: 3-aminopropanal:NAD+ oxidoreductase | 2 H+ + NADH + beta-Alanine ⇌ H2O + NAD + 3-Aminopropanal | cytosol | 1.2.1.3, 1.1.1.70 | NC_019748_1_2866264_2867790 | -
rxn00852_c0: Putrescine:oxygen oxidoreductase (deaminating) | H2O + O2 + Putrescine → H2O2 + NH3 + 4-Aminobutanal | cytosol | 1.4.3.22 | - | -
rxn01459_c0: 4-Aminobutyraldehyde:NAD+ oxidoreductase | H2O + NADP + 4-Aminobutanal → 2 H+ + NADPH + GABA | cytosol | 1.2.1.3, 1.1.1.70 | NC_019748_1_2866264_2867790 | -
rxn01851_c0: 4-aminobutanal:NAD+ 1-oxidoreductase | H2O + NAD + 4-Aminobutanal → 2 H+ + NADH + GABA | cytosol | 1.2.1.3, 1.1.1.70 | NC_019748_1_2866264_2867790 | -
rxn01286_c0: D-Glyceraldehyde:NAD+ oxidoreductase | H2O + NAD + D-Glyceraldehyde → 2 H+ + NADH + Glycerate | cytosol | 1.2.1.3, 1.1.1.70 | NC_019748_1_2866264_2867790 | -
rxn01550_c0: 1H-Imidazole-4-ethanamine:oxygen oxidoreductase (deaminating) (copper-containing) | H2O + O2 + Histamine → H2O2 + NH3 + Imidazole acetaldehyde | cytosol | 1.4.3.22 | - | -
rxn02853_c0: Imidazole acetaldehyde:NAD+ oxidoreductase | H2O + NAD + Imidazole acetaldehyde ⇌ 2 H+ + NADH + 4-Imidazoleacetate | cytosol | 1.2.1.3, 1.1.1.70 | NC_019748_1_2866264_2867790 | -
rxn01554_c0: S-Adenosyl-L-methionine:histamine N-tele-methyltransferase | S-Adenosyl-L-methionine + Histamine ⇌ H+ + S-Adenosyl-homocysteine + 3-Methylhistamine | cytosol | 2.1.1.8 | - | -
rxn01564_c0: Tryptamine:oxygen oxidoreductase(deaminating)(flavin-containing) | H2O + O2 + Tryptamine → H2O2 + NH3 + Indoleacetaldehyde | cytosol | 1.4.3.4, 1.4.3.9 | - | -
rxn01937_c0: Indole-3-acetaldehyde:NAD+ oxidoreductase | H2O + NAD + Indoleacetaldehyde ⇌ 2 H+ + NADH + Indoleacetate | cytosol | 1.2.1.3, 1.1.1.70 | NC_019748_1_2866264_2867790 | -
rxn02106_c0: 2-Propyn-1-al:NAD+ oxidoreductase | H2O + NAD + 2-Propyn-1-al ⇌ 2 H+ + NADH + Propynoate | cytosol | 1.2.1.3, 1.1.1.70 | NC_019748_1_2866264_2867790 | -
rxn02122_c0: D-Glucuronolactone:NAD+ oxidoreductase | 2 H2O + NAD + Glucurone → 3 H+ + NADH + D-Glucarate | cytosol | 1.2.1.3, 1.1.1.70 | NC_019748_1_2866264_2867790 | -
rxn02250_c0: primary-amine oxidase | H2O + O2 + 1,3-Propanediamine → H2O2 + NH3 + 3-Aminopropanal | cytosol | 1.4.3.22 | - | -
rxn02350_c0: 4-Trimethylammoniobutanal:NAD+ 1-oxidoreductase | H2O + NAD + 4-Trimethylammoniobutanal ⇌ 2 H+ + NADH + gamma-butyrobetaine | cytosol | 1.2.1.47 | NC_019748_1_2866264_2867790 | -
rxn02364_c0: 3,4-Dihydroxyphenylacetaldehyde:NAD+ oxidoreductase | H2O + NAD + Protocatechuatealdehyde ⇌ 2 H+ + NADH + Homoprotocatechuate | cytosol | 1.2.1.3, 1.1.1.70 | NC_019748_1_2866264_2867790 | -
rxn02729_c0: (S)-Methylmalonate semialdehyde:NAD+ oxidoreductase | H2O + NAD + 3-Oxo-2-methylpropanoate ⇌ 2 H+ + NADH + Methylmalonate | cytosol | 1.2.1.3, 1.1.1.70 | NC_019748_1_2866264_2867790 | -
rxn03106_c0: 3alpha,7alpha-Dihydroxy-5beta-cholestan-26-al:NAD+ oxidoreductase | H2O + NAD + 3alpha,7alpha-Dihydroxy-5beta-cholestan-26-al ⇌ 2 H+ + NADH + 3alpha,7alpha-Dihydroxy-5beta-cholestanate | cytosol | 1.2.1.3, 1.1.1.70 | NC_019748_1_2866264_2867790 | -
rxn03335_c0: 3,4-Dihydroxymandelaldehyde:NAD+ oxidoreductase | H2O + NAD + 3,4-Dihydroxymandelaldehyde ⇌ 2 H+ + NADH + Dihydroxymandelic acid | cytosol | 1.2.1.3, 1.1.1.70 | NC_019748_1_2866264_2867790 | -
rxn03343_c0: 3-Methoxy-4-hydroxyphenylglycolaldehyde:NAD+ oxidoreductase | H2O + NAD + 3-Methoxy-4-hydroxyphenylglycolaldehyde ⇌ 2 H+ + NADH + Vanillylmandelic acid | cytosol | 1.2.1.3, 1.1.1.70 | NC_019748_1_2866264_2867790 | -
rxn03354_c0: 5-Hydroxyindoleacetaldehyde:NAD+ oxidoreductase | H2O + NAD + 5-Hydroxyindoleacetaldehyde ⇌ 2 H+ + NADH + 5-Hydroxyindoleacetate | cytosol | 1.2.1.3, 1.1.1.70 | NC_019748_1_2866264_2867790 | -
rxn03423_c0: N4-Acetylaminobutanal:NAD+ oxidoreductase | H2O + NAD + N4-Acetylaminobutanal ⇌ 2 H+ + NADH + 4-Acetamidobutanoate | cytosol | 1.2.1.3, 1.1.1.70 | NC_019748_1_2866264_2867790 | -
rxn03598_c0: Chloroacetaldehyde:NAD+ oxidoreductase | H2O + NAD + 2-Chloroethanal ⇌ 2 H+ + NADH + Chloroacetic acid | cytosol | 1.2.1.3, 1.1.1.70 | NC_019748_1_2866264_2867790 | -
rxn03639_c0: rxn03639 | H2O + O2 + N-Methylputrescine → H2O2 + NH3 + 4-Methylaminobutanal | cytosol | 1.4.3.22 | - | -
rxn04234_c0: Aldehyde:NAD+ oxidoreductase | H2O + NAD + Perillaldehyde ⇌ 2 H+ + NADH + Perillic acid | cytosol | 1.2.1.3, 1.1.1.70 | NC_019748_1_2866264_2867790 | -
rxn09975_c0: 1-octanal dehydrogenase (NAD+) | H2O + NAD + octanal ⇌ 2 H+ + NADH + octanoate | cytosol | 1.2.1.3, 1.1.1.70 | NC_019748_1_2866264_2867790 | -
rxn19124_c0: fatty aldehyde dehydrogenase | H2O + NAD + 1-Octanal ⇌ 2 H+ + NADH + octanoate | cytosol | 1.2.1.3, 1.1.1.70 | NC_019748_1_2866264_2867790 | -
rxn33160_c0: 3-Butyn-1-al:NAD+ oxidoreductase | H2O + NAD + 3-Butyn-1-al ⇌ 2 H+ + NADH + 3-Butynoate | cytosol | 1.2.1.3, 1.1.1.70 | NC_019748_1_2866264_2867790 | -